Path2Models BMID000000140589: Biosynthesis of unsaturated fatty acids
Organism: Slackia heliotrinireducens (strain ATCC 29202 / DSM 20476 / NCTC 11029 / RHS 1)
6 reactions and 8 genes.
The model assigns no subsystems; reactions are grouped by the KEGG pathway of their KEGG reaction, so a group may be only a fragment of its pathway. Arrows are two-way because the pipeline did not curate directions.

1. R07764 (MNXR148_i), EC 4.2.1.134
   H2O + (2E)-Octadecenoyl-[acp] <=> 3-Hydroxyoctadecanoyl-[acp]  (intracellular)
   Genes: Shel_01100
   KEGG R07764

2. R07763 (MNXR192_i), EC 1.1.1.100
   H(+) + 3-Oxostearoyl-[acp] + NADPH <=> 3-Hydroxyoctadecanoyl-[acp] + NADP(+)  (intracellular)
   Genes: Shel_01070
   KEGG R07763

3. R07759 (MNXR60504_i), EC 1.1.1.-, 1.1.1.211, 1.1.1.330
   H(+) + 3-oxooctadecanoyl-CoA(4-) + NADPH <=> 3-hydroxyoctadecanoyl-CoA(4-) + NADP(+)  (intracellular)
   Genes: Shel_01070
   KEGG R07759

4. R07762 (MNXR36453_i), EC 2.3.1.179, 2.3.1.199, 2.3.1.41
   CO(2) + 3-Oxostearoyl-[acp] + holo-[acyl-carrier protein] <=> carboxyacetyl-[acyl-carrier protein] + palmitoyl-[acyl-carrier protein]  (intracellular)
   Genes: Shel_01080
   KEGG R07762

5. R07765 (MNXR1839_i), EC 1.3.1.93
   H(+) + NADH(2-) + (2E)-Octadecenoyl-[acp] <=> Octadecanoyl-[acyl-carrier protein] + NAD(+)  (intracellular)
   Genes: Shel_01050 or Shel_03920 or Shel_04180
   KEGG R07765

6. Palmitoyl-CoA hydrolase (MNXR1988_i), EC 3.1.2.2, 3.1.2.22
   H2O + palmitoyl-CoA <=> H(+) + palmitate + CoA  (intracellular)
   Genes: MetaCyc_GH2I_954_MONOMER or MetaCyc_GH2I_1211_MONOMER
   KEGG R01274

Genes: Shel_01100, Shel_01080, Shel_01070, Shel_01050, Shel_03920, Shel_04180, MetaCyc_GH2I_954_MONOMER, MetaCyc_GH2I_1211_MONOMER